One subsystem of model_Lplantarum (BioSystemsUM/merlinv4_paper), a genome-scale metabolic model of Lactiplantibacillus plantarum WCFS1: 7 reactions and 16 genes.

- ATP + HCO3- + Acetyl-CoA <=> ADP + Malonyl-CoA + Orthophosphate in the inside. ATP + Acetyl-CoA + HCO3- <=> ADP + Orthophosphate + Malonyl-CoA (EC 6.4.1.2), encoded by lp_0590 or lp_1678 or lp_0589.
- Acetoacetate <=> Acetone + CO2 in the inside. Acetoacetate <=> Acetone + CO2 (EC 4.1.1.4), encoded by lp_0061.
- 2-Hydroxybutanoic acid + NAD+ <=> 2-Oxobutanoate + H+ + NADH in the inside. 2-Hydroxybutanoic acid + NAD+ <=> 2-Oxobutanoate + NADH + H+ (EC 1.1.1.27), encoded by lp_1101 or lp_1245 or lp_2150 or lp_2349 or lp_0537 or lp_0350.
- 2-Oxobutanoate + CoA <=> Formate + Propanoyl-CoA in the inside. 2-Oxobutanoate + CoA <=> Propanoyl-CoA + Formate (EC 2.3.1.54), encoded by lp_3313.
- Propanoyl-CoA + Orthophosphate <=> Propanoyl phosphate + CoA in the inside. Propanoyl-CoA + Orthophosphate <=> Propanoyl phosphate + CoA (EC 2.3.1.222, 2.3.1.8), encoded by lp_0807.
- ATP + Propanoate <=> ADP + Propanoyl phosphate in the inside. ATP + Propanoate <=> ADP + Propanoyl phosphate (EC 2.7.2.1, 2.7.2.15), encoded by lp_0310 or lp_0210 or lp_2242.
- NAD+ + Propane-1-ol <=> H+ + NADH + Propanal in the inside. Propane-1-ol + NAD+ <=> Propanal + NADH + H+ (EC 1.1.1.202), encoded by lp_3051.

Subsystem: Propanoate metabolism